Two-component system - Leptospira borgpetersenii JB197
KEGG pathway lbj02020
Organism: Leptospira borgpetersenii JB197 (Prokaryotes > Bacteria > Spirochaetota > Leptospira)
The steps and any description are KEGG's general ones. This genome's genes are matched to them by orthology.
Class: Environmental Information Processing > Signal transduction

[Interactions and regulation (reference wiring, genes placed by orthology)]
LBJ_1964 [creC] activates LBJ_1965 [creB] by phosphorylation.
Nitrogen is linked to LBJ_1443 [ntrY] (relation type not given).
LBJ_1443 [ntrY] activates LBJ_1442 [ntrX] by phosphorylation.
LBJ_1442 [ntrX] induces expression of LBJ_0129 [nifA].
The complex of LBJ_0927 [cheA] + LBJ_0037 [aer] group (LBJ_0037 [aer], LBJ_0535 [mcp], LBJ_0536 [mcp], LBJ_1014 [mcp], LBJ_1074 [mcp], LBJ_1813 [mcp], LBJ_2374 [mcp]) + cheW-1/cheW-2/LBJ_0926 [cheW] activates cheY group (cheY, LBJ_0929 [cheY], LBJ_1564 [cheY], LBJ_1864 [cheY], LBJ_2802 [cheY]) and cheB/LBJ_1249 [cheB]/LBJ_1816 [cheB] by phosphorylation.
cheB/LBJ_1249 [cheB]/LBJ_1816 [cheB] inhibits LBJ_0037 [aer] group by demethylation.
cheR/LBJ_1248 [cheR] activates LBJ_0037 [aer] group by methylation.
LBJ_2106 [flgM] inhibits LBJ_1620 [fliA].

[Genes]
phoD (LBJ_2918): Phosphodiesterase I [K01113; EC 3.1.3.1]
[EC:3.1.3.1]
pstS (LBJ_4221): PstS ABC-type phosphate transport system protein [K02040]
LBJ_1964: Signal transduction histidine kinase [K07641; EC 2.7.13.3]
LBJ_1965: Sensor protein of a two-component response regulator [K07663]
LBJ_0626: Endoflagellar protein [K02406]
flaB-1 (LBJ_1254): Endoflagellar filament core protein [K02406]
flgL-1 (LBJ_1259): Endoflagellar hook-filament protein [K02406]
flaB-2 (LBJ_1960): Endoflagellar filament core protein [K02406]
flaB-3 (LBJ_1961): Endoflagellar filament core protein [K02406]
LBJ_1620: RNA polymerase sigma subunit [K02405]
motA-1 (LBJ_0335): Endoflagellar motor protein [K02556]
motA-2 (LBJ_2531): Endoflagellar motor protein [K02556]
ctaA (LBJ_2798): Cytochrome oxidase assembly protein [K02259; EC 1.17.99.9]
dnaA (LBJ_0004): Chromosomal replication initiator protein [K02313]
LBJ_0605: Sensor histidine kinase and response regulator of a two component complex [K02491; EC 2.7.13.3]
citE (LBJ_2023): Citrate lyase, beta subunit [K01644; EC 4.1.3.34]
csrA (LBJ_2964): Carbon storage regulator protein [K03563]
glnA (LBJ_1043): Glutamate--ammonia ligase [K01915; EC 6.3.1.2]
LBJ_1443: Sensor histidine kinase of a two component response regulator [K13598; EC 2.7.13.3]
LBJ_1442: Response regulator of a two component response regulator [K13599]
LBJ_0129: Transcriptional regulator [K02584]
paaJ-5 (LBJ_2901): Acetyl-CoA acetyltransferase [K00626; EC 2.3.1.9]
rpoN (LBJ_1446): DNA-directed RNA polymerase sigma-54 subunit [K03092]
cheR (LBJ_0483): Methyltransferase of chemotaxis protein [K00575; EC 2.1.1.80]
LBJ_1248: Chemotaxis protein, methyltransferase [K00575; EC 2.1.1.80]
LBJ_0535: Methyl-accepting chemotaxis protein [K03406]
LBJ_0536: Methyl-accepting chemotaxis protein [K03406]
LBJ_1014: Methyl-accepting chemotaxis protein [K03406]
LBJ_1074: Methyl-accepting chemotaxis protein [K03406]
LBJ_1813: Methyl-accepting chemotaxis protein [K03406]
LBJ_2374: Methyl-accepting chemotaxis protein [K03406]
LBJ_0037: Methyl-accepting chemotaxis protein [K03776]
LBJ_0926: Chemotaxis signal transduction protein [K03408]
cheW-1 (LBJ_1698): Chemotaxis signal transduction protein with CheW domain [K03408]
cheW-2 (LBJ_1814): Chemotaxis signal transduction protein [K03408]
LBJ_0927: Chemotaxis protein histidine kinase [K03407; EC 2.7.13.3]
LBJ_0929: Response regulator, receiver domain [K03413]
LBJ_1564: Receiver protein of a two-component response regulator [K03413]
cheY (LBJ_1810): Response regulator receiver domain [K03413]
LBJ_1864: Receiver component of a two-component response regulator [K03413]
LBJ_2802: Receiver protein of a two-component response regulator [K03413]
cheB (LBJ_0928): Chemotaxis response regulator containing a CheY domain [K03412; EC 3.1.1.61, 3.5.1.44]
LBJ_1249: Chemotaxis protein, methylesterase [K03412; EC 3.1.1.61, 3.5.1.44]
LBJ_1816: Chemotaxis response regulator containing a CheY-like receiver domain and a methylesterase domain [K03412; EC 3.1.1.61, 3.5.1.44]
LBJ_0377: cAMP-binding protein, regulatory protein [K10914]
ccoN (LBJ_1474): Cytochrome-c oxidase, subunit I [K00404; EC 7.1.1.9]
ccoO (LBJ_1475): Cytochrome-c oxidase, subunit II [K00405]
cccA (LBJ_1477): Cytochrome c [K00406]
LBJ_0262: TolC family protein [K12340]
LBJ_2089: TolC-like outer membrane protein [K12340]
LBJ_2275: TolC-like protein [K12340]
LBJ_2313: TolC-like outer membrane efflux protein [K12340]
LBJ_1605: Methyltransferase [K19620]
wzb (LBJ_4030): Protein-tyrosine-phosphatase [K25307; EC 3.1.3.48]
LBJ_2106: Hypothetical protein [K02398]
LBJ_0185: Sensor histidine kinase of a two component response regulator
LBJ_0186: Response regulator
LBJ_1165: UDP-N-acetylglucosamine 2-epimerase [K01791; EC 5.1.3.14]
LBJ_1686: cAMP-dependent protein kinase
LBJ_2261: cAMP-binding protein
LBJ_2468: cyclic nucleotide-binding protein
LBJ_4028: Cyclic nucleotide-binding protein
